Glycolysis / Gluconeogenesis in an organism or community that the file does not name
Subsystem of gapfilled_cpd11416_c0 (C-CoMP-STC/GEM-mit1002), a genome-scale metabolic model of an organism or community that the file does not name. It holds 23 reactions and 27 genes.
The model file names no subsystems; reactions are grouped by the subsystem or pathway that their identifiers have in BiGG, VMH, KEGG or MetaCyc, so a group may be only a fragment of its pathway.

reaction | equation | compartment | EC | gene rule | PMID
ATP:oxaloacetate carboxy-lyase (transphosphorylating;phosphoenolpyruvate-forming) | ATP + Oxaloacetate -> ADP + CO2 + Phosphoenolpyruvate | cytosol | 4.1.1.49 | 3851 | -
2-phospho-D-glycerate hydro-lyase (phosphoenolpyruvate-forming) | 2-Phospho-D-glycerate <-> H2O + Phosphoenolpyruvate | cytosol | 4.2.1.11 | 927 | -
GTP:oxaloacetate carboxy-lyase (adding GTP;phosphoenolpyruvate-forming) | Oxaloacetate + GTP <-> CO2 + GDP + Phosphoenolpyruvate | cytosol | 4.1.1.32 | - | -
beta-D-Glucose 6-phosphate ketol-isomerase | beta-D-Glucose 6-phosphate <-> D-fructose-6-phosphate | cytosol | 5.3.1.9 | 2977 | -
(S)-Lactate:NAD+ oxidoreductase | NAD + L-Lactate <-> NADH + Pyruvate + H+ | cytosol | 1.1.1.27 | 3189 or 3602 or 3221 | -
ATP:pyruvate 2-O-phosphotransferase | ATP + Pyruvate -> ADP + Phosphoenolpyruvate + H+ | cytosol | 2.7.1.40 | 2326 | -
pyruvate:thiamin diphosphate acetaldehydetransferase (decarboxylating) | Pyruvate + TPP + H+ -> CO2 + 2-Hydroxyethyl-ThPP | cytosol | 1.2.4.1, 2.2.1.6, 4.1.1.1 | (488 and 487) or 2900 | -
2-(alpha-Hydroxyethyl)thiamine diphosphate:lipoamide | Lipoamide + 2-Hydroxyethyl-ThPP <-> TPP + S-Acetyldihydrolipoamide | cytosol | 1.2.4.1 | 2900 | -
acetyl-CoA:enzyme N6-(dihydrolipoyl)lysine S-acetyltransferase | Acetyl-CoA + Dihydrolipoamide <-> CoA + S-Acetyldihydrolipoamide | cytosol | 2.3.1.12 | 2899 | -
pyruvate:ferredoxin 2-oxidoreductase (CoA-acetylating) | CO2 + Acetyl-CoA + H+ + 2 Reducedferredoxin <-> CoA + Pyruvate + 2 Oxidizedferredoxin | cytosol | 1.2.7.-, 1.2.7.1 | - | -
2-Phospho-D-glycerate 2,3-phosphomutase | 2-Phospho-D-glycerate <-> 3-Phosphoglycerate | cytosol | 5.4.2.1, 5.4.2.11, 5.4.2.12 | 360 | -
ATP:3-phospho-D-glycerate 1-phosphotransferase | ATP + 3-Phosphoglycerate <-> ADP + 1,3-Bisphospho-D-glycerate | cytosol | 2.7.2.3 | 841 | -
D-Glyceraldehyde-3-phosphate:NAD+ oxidoreductase(phosphorylating) | NAD + Phosphate + Glyceraldehyde3-phosphate <-> NADH + H+ + 1,3-Bisphospho-D-glycerate | cytosol | 1.2.1.12, 1.2.1.59 | 2318 | -
D-Glyceraldehyde-3-phosphate:NADP+ oxidoreductase(phosphorylating) | NADPH + H+ + 1,3-Bisphospho-D-glycerate -> NADP + Phosphate + Glyceraldehyde3-phosphate | cytosol | 1.2.1.13, 1.2.1.59 | 2311 | -
D-glyceraldehyde-3-phosphate aldose-ketose-isomerase | Glyceraldehyde3-phosphate <-> Glycerone-phosphate | cytosol | 5.3.1.1 | 1791 | -
D-glyceraldehyde 3-phosphate:NADP+ oxidoreductase | H2O + NADP + Glyceraldehyde3-phosphate <-> NADPH + 2 H+ + 3-Phosphoglycerate | cytosol | 1.2.1.9 | - | -
Ethanol:NAD+ oxidoreductase | NAD + Ethanol <-> NADH + H+ + Acetaldehyde | cytosol | 1.1.1.1, 1.1.1.71 | 616 or 1394 or 3149 or 358 or 1446 | -
Acetaldehyde:NAD+ oxidoreductase | H2O + NAD + Acetaldehyde -> NADH + Acetate + 2 H+ | cytosol | 1.2.1.3, 1.2.1.5 | 517 or 3212 | -
Acetate:CoA ligase (AMP-forming) | ATP + CoA + Acetate -> PPi + AMP + Acetyl-CoA + H+ | cytosol | 6.2.1.1 | 3404 | -
Acetaldehyde:NADP+ oxidoreductase | H2O + NADP + Acetaldehyde <-> NADPH + Acetate + 2 H+ | cytosol | 1.2.1.3, 1.2.1.4, 1.2.1.5 | 2377 | -
Ethanol:NADP+ oxidoreductase | NADP + Ethanol <-> NADPH + H+ + Acetaldehyde | cytosol | 1.1.1.2, 1.1.1.71 | - | -
alpha-D-Glucose 1-phosphate 1,6-phosphomutase | Glucose-1-phosphate <-> D-glucose-6-phosphate | cytosol | 5.4.2.2, 5.4.2.5 | 1472 | -
D-glucose 1-epimerase | D-Glucose <-> beta-D-Glucose | cytosol | 5.1.3.3 | 180 | -